One subsystem of AGORA2 Escherichia coli PA25, a genome-scale metabolic model of Escherichia coli PA25, version 2.01: 6 reactions and 4 genes.

- L-ascorbate-6-phosphate + H2O -> 3-keto-L-gulonate-6-phosphate + H+ in the cytosol. L-ascorbate 6-phosphate lactonase (EC 3.1.1.-), encoded by ECPA25_RS01920. MetaNetX MNXR68413.
- D-Galactarate -> 5-Dehydro-4-deoxy-D-glucarate + H2O in the cytosol. galactarate dehydratase (EC 4.2.1.42), encoded by ECPA25_RS07475. MetaNetX MNXR2498.
- 5-Dehydro-4-deoxy-D-glucarate -> 2-Hydroxy-3-oxopropanoate + Pyruvate in the cytosol. 5-dehydro-4-deoxyglucarate aldolase (EC 4.1.2.20), encoded by ECPA25_RS07485. MetaNetX MNXR2674.
- 2-Hydroxy-3-oxopropanoate + Pyruvate <-> 2-Dehydro-3-deoxy-D-glucarate in the cytosol. 2-dehydro-3-deoxyglucarate aldolase (EC 4.1.2.20), encoded by ECPA25_RS07485. MetaNetX MNXR6097.
- D-glucarate(2-) -> 5-Dehydro-4-deoxy-D-glucarate + H2O in the cytosol. glucarate dehydratase (EC 4.2.1.40), encoded by ECPA25_RS09215. MetaNetX MNXR2675.
- D-glucarate(2-) -> 2-Dehydro-3-deoxy-D-glucarate + H2O in the cytosol. D-glucarate hydro-lyase (EC 4.2.1.40), encoded by ECPA25_RS09215. MetaNetX MNXR17798.

Subsystem: Ascorbate and aldarate metabolism